A KEGG organism pathway
Organism: Syntrophus aciditrophicus (Prokaryotes > Bacteria > Thermodesulfobacteriota > Syntrophus) (part 2 of 2)
The steps and any description are KEGG's general ones. This genome's genes are matched to them by orthology.

Further reactions
Anthranilate <=> Anthraniloyl-CoA. ATP + Anthranilate + CoA <=> AMP + Diphosphate + Anthraniloyl-CoA (R00982, EC 6.2.1.32). Catalysed by 2-aminobenzoate-CoA ligase: SYN_02417.
Anthraniloyl-CoA <=> 2-Methylquinolin-4-ol. Anthraniloyl-CoA + 2 Malonyl-CoA <=> 2-Methylquinolin-4-ol + 3 CO2 + 3 CoA (R12049, EC 2.3.1.-). Catalysed by acyl carrier protein: SYN_01693, SYN_02364, SYN_02564.
Indoleglycerol phosphate <=> Indole. Indoleglycerol phosphate <=> Indole + D-Glyceraldehyde 3-phosphate (R02340, EC 4.2.1.20). Catalysed by tryptophan synthase alpha chain: SYN_01941; tryptophan synthase beta chain: SYN_01942; tryptophan synthase beta chain: SYN_01988.
L-Methionine <=> S-Adenosyl-L-methionine. Orthophosphate + Diphosphate + S-Adenosyl-L-methionine <=> ATP + L-Methionine + H2O (R00177, EC 2.5.1.6). Catalysed by S-adenosylmethionine synthetase: SYN_00253, SYN_00417.
Acetyl-CoA + Oxaloacetate <=> Citrate. Citrate + CoA <=> Acetyl-CoA + H2O + Oxaloacetate (R00351, EC 2.3.3.3). Catalysed by citrate (Re)-synthase: SYN_02536.
Citrate <=> cis-Aconitate. Citrate <=> cis-Aconitate + H2O (R01325, EC 4.2.1.3). Catalysed by aconitate hydratase: SYN_01409.
cis-Aconitate <=> Isocitrate. Isocitrate <=> cis-Aconitate + H2O (R01900, EC 4.2.1.3). Catalysed by aconitate hydratase: SYN_01409.
ADP-glucose <=> Amylose. ADP-glucose + Amylose <=> ADP + Amylose (R02421, EC 2.4.1.21). Catalysed by starch synthase: SYN_00877.
Amylose <=> Starch (R02110, EC 2.4.1.18). Catalysed by 1,4-alpha-glucan branching enzyme: SYN_02257.
Chorismate <=> Prephenate (R01715, EC 5.4.99.5). Catalysed by chorismate mutase / prephenate dehydratase: SYN_01299.
Prephenate <=> Phenylpyruvate. Prephenate <=> Phenylpyruvate + H2O + CO2 (R01373, EC 4.2.1.51). Catalysed by chorismate mutase / prephenate dehydratase: SYN_01299.
Phenylpyruvate <=> L-Phenylalanine. L-Phenylalanine + 2-Oxoglutarate <=> Phenylpyruvate + L-Glutamate (R00694, EC 2.6.1.1, 2.6.1.9). Catalysed by aspartate aminotransferase: SYN_00908; histidinol-phosphate aminotransferase: SYN_01164, SYN_01517; aspartate aminotransferase: SYN_02937.
L-Arogenate <=> L-Phenylalanine. L-Arogenate <=> L-Phenylalanine + H2O + CO2 (R00691, EC 4.2.1.51). Catalysed by chorismate mutase / prephenate dehydratase: SYN_01299.
trans,trans-Farnesyl diphosphate <=> di-trans,poly-cis-Undecaprenyl diphosphate. trans,trans-Farnesyl diphosphate + 8 Isopentenyl diphosphate <=> di-trans,poly-cis-Undecaprenyl diphosphate + 8 Diphosphate (R06447, EC 2.5.1.31). Catalysed by undecaprenyl diphosphate synthase: SYN_00918.
trans,trans-Farnesyl diphosphate <=> all-trans-Octaprenyl diphosphate. trans,trans-Farnesyl diphosphate + 5 Isopentenyl diphosphate <=> all-trans-Octaprenyl diphosphate + 5 Diphosphate (R09248, EC 2.5.1.90). Catalysed by octaprenyl-diphosphate synthase: SYN_03252.
S-Farnesyl protein <=> Protein C-terminal S-farnesyl-L-cysteine. S-Farnesyl protein + H2O <=> Protein C-terminal S-farnesyl-L-cysteine + Peptide (R09845, EC 3.4.24.84). Catalysed by STE24 endopeptidase: SYN_03230.
Acyl-carrier protein + Malonyl-CoA <=> Malonyl-[acyl-carrier protein]. Malonyl-CoA + Acyl-carrier protein <=> CoA + Malonyl-[acyl-carrier protein] (R01626, EC 2.3.1.39). Catalysed by [acyl-carrier-protein] S-malonyltransferase: SYN_01700.
Acetaldehyde <=> Acetate. Acetaldehyde + NAD+ + H2O <=> Acetate + NADH + H+ (R00710, EC 1.2.1.3). Catalysed by aldehyde dehydrogenase (NAD+): SYN_00265.
Acetate <=> Acetyl-CoA. ATP + Acetate + CoA <=> AMP + Diphosphate + Acetyl-CoA (R00235, EC 6.2.1.1). Catalysed by acetyl-CoA synthetase: SYN_01223, SYN_02635.
Malonyl-CoA <=> Dodecanoyl-[acyl-carrier protein]. Malonyl-CoA + Acetyl-CoA <=> Dodecanoyl-[acyl-carrier protein] (R11671). Catalysed by 3-oxoacyl-[acyl-carrier protein] reductase: SYN_01680, SYN_01696, SYN_02127; [acyl-carrier-protein] S-malonyltransferase: SYN_01700.
L-Aspartate <=> Oxaloacetate. L-Aspartate + 2-Oxoglutarate <=> Oxaloacetate + L-Glutamate (R00355, EC 2.6.1.1). Catalysed by aspartate aminotransferase: SYN_00908; aspartate aminotransferase: SYN_02937.
Oxaloacetate <=> Phosphoenolpyruvate. ATP + Oxaloacetate <=> ADP + Phosphoenolpyruvate + CO2 (R00341, EC 4.1.1.49). Catalysed by phosphoenolpyruvate carboxykinase (ATP): SYN_02086.
Pyruvate <=> Phosphoenolpyruvate. ATP + Pyruvate + H2O <=> AMP + Phosphoenolpyruvate + Orthophosphate (R00199, EC 2.7.9.2). Catalysed by pyruvate, water dikinase: SYN_02966.
Pyruvate <=> Phosphoenolpyruvate. ATP + Pyruvate <=> ADP + Phosphoenolpyruvate (R00200, EC 2.7.1.40). Catalysed by pyruvate kinase: SYN_02952.
Pyruvate <=> Acetyl-CoA. 2 Reduced ferredoxin + Acetyl-CoA + CO2 + 2 H+ <=> 2 Oxidized ferredoxin + Pyruvate + CoA (R01196, EC 1.2.7.1, 1.2.7.11). Catalysed by pyruvate ferredoxin oxidoreductase alpha subunit: SYN_00155, SYN_00692; pyruvate ferredoxin oxidoreductase beta subunit: SYN_00154, SYN_00691; pyruvate ferredoxin oxidoreductase delta subunit: SYN_00156, SYN_00694; pyruvate ferredoxin oxidoreductase gamma subunit: SYN_00157, SYN_00693; 2-oxoglutarate/2-oxoacid ferredoxin oxidoreductase subunit alpha: SYN_02498, SYN_03162; 2-oxoglutarate/2-oxoacid ferredoxin oxidoreductase subunit beta: SYN_02499, SYN_03163; pyruvate-ferredoxin/flavodoxin oxidoreductase: SYN_02201.
L-Tyrosine <=> 3-(4-Hydroxyphenyl)pyruvate. L-Tyrosine + 2-Oxoglutarate <=> 3-(4-Hydroxyphenyl)pyruvate + L-Glutamate (R00734, EC 2.6.1.1, 2.6.1.9). Catalysed by aspartate aminotransferase: SYN_00908; histidinol-phosphate aminotransferase: SYN_01164, SYN_01517; aspartate aminotransferase: SYN_02937.
Dimethylallyl diphosphate <=> tRNA containing 6-isopentenyladenosine. Dimethylallyl diphosphate + tRNA adenine <=> Diphosphate + tRNA containing 6-isopentenyladenosine (R01122, EC 2.5.1.75). Catalysed by tRNA dimethylallyltransferase: SYN_01969, SYN_02888.
Menaquinone <=> Menaquinol. Menaquinone + H+ + NADH <=> Menaquinol + NAD+ (R02964, EC 1.6.5.2). Catalysed by NAD(P)H dehydrogenase (quinone): SYN_00084, SYN_00514, SYN_03151.
2,3-Dihydroxybenzoate <=> Enterochelin. 6 ATP + 3 2,3-Dihydroxybenzoate + 3 L-Serine <=> Enterochelin + 6 AMP + 6 Diphosphate (R07644, EC 6.3.2.14). Catalysed by 2,3-dihydroxybenzoate---[aryl-carrier protein] ligase: SYN_01638.
Phylloquinol <=> Phylloquinone. Phylloquinone + NADH + H+ <=> Phylloquinol + NAD+ (R03816, EC 1.6.5.2). Catalysed by NAD(P)H dehydrogenase (quinone): SYN_00084, SYN_00514, SYN_03151.
2-Oxoglutarate <=> Succinyl-CoA. 2 Reduced ferredoxin + Succinyl-CoA + CO2 + 2 H+ <=> 2 Oxidized ferredoxin + 2-Oxoglutarate + CoA (R01197, EC 1.2.7.11, 1.2.7.3). Catalysed by 2-oxoglutarate/2-oxoacid ferredoxin oxidoreductase subunit alpha: SYN_02498, SYN_03162; 2-oxoglutarate/2-oxoacid ferredoxin oxidoreductase subunit beta: SYN_02499, SYN_03163; 2-oxoglutarate ferredoxin oxidoreductase subunit delta: SYN_02497; 2-oxoglutarate ferredoxin oxidoreductase subunit gamma: SYN_02500.
L-Glutamate <=> 2-Oxoglutarate. 2 L-Glutamate + NADP+ <=> L-Glutamine + 2-Oxoglutarate + NADPH + H+ (R00114, EC 1.4.1.13). Catalysed by glutamate synthase (NADPH) large chain: SYN_01630; glutamate synthase (NADPH) small chain: SYN_00606.
L-Glutamate <=> L-Glutamyl 5-phosphate. ATP + L-Glutamate <=> ADP + L-Glutamyl 5-phosphate (R00239, EC 2.7.2.11). Catalysed by glutamate 5-kinase: SYN_01350.
L-Glutamate <=> N-Acetyl-L-glutamate. Acetyl-CoA + L-Glutamate <=> CoA + N-Acetyl-L-glutamate (R00259, EC 2.3.1.1). Catalysed by amino-acid N-acetyltransferase: SYN_02861; glutamate N-acetyltransferase / amino-acid N-acetyltransferase: SYN_01035.
N-Acetyl-L-glutamate <=> N-Acetyl-L-glutamate 5-phosphate. ATP + N-Acetyl-L-glutamate <=> ADP + N-Acetyl-L-glutamate 5-phosphate (R02649, EC 2.7.2.8). Catalysed by acetylglutamate kinase: SYN_02154.
3-Phospho-D-glycerate <=> 3-Phospho-D-glyceroyl phosphate. ATP + 3-Phospho-D-glycerate <=> ADP + 3-Phospho-D-glyceroyl phosphate (R01512, EC 2.7.2.3). Catalysed by phosphoglycerate kinase: SYN_01396.
3-Phospho-D-glycerate <=> 3-Phosphonooxypyruvate. 3-Phospho-D-glycerate + NAD+ <=> 3-Phosphonooxypyruvate + NADH + H+ (R01513, EC 1.1.1.95). Catalysed by D-3-phosphoglycerate dehydrogenase / 2-oxoglutarate reductase: SYN_00123.
O-Phospho-L-serine <=> 3-Phosphonooxypyruvate. O-Phospho-L-serine + 2-Oxoglutarate <=> 3-Phosphonooxypyruvate + L-Glutamate (R04173, EC 2.6.1.52). Catalysed by phosphoserine aminotransferase: SYN_00124.
L-Cystathionine <=> L-Homocysteine. L-Cystathionine + H2O <=> L-Homocysteine + Ammonia + Pyruvate (R01286, EC 4.4.1.13). Catalysed by cysteine-S-conjugate beta-lyase: SYN_01966.
L-Homocysteine <=> L-Methionine. 5-Methyltetrahydrofolate + L-Homocysteine <=> Tetrahydrofolate + L-Methionine (R00946, EC 2.1.1.13). Catalysed by 5-methyltetrahydrofolate--homocysteine methyltransferase: SYN_02703; methionine synthase / methylenetetrahydrofolate reductase (NADH): SYN_00176.
2-(2'-Methylthio)ethylmalic acid <=> 3-(2'-Methylthio)ethylmalic acid (R08620, EC 4.2.1.170). Catalysed by 3-isopropylmalate/(R)-2-methylmalate dehydratase large subunit: SYN_00091.
2-Oxo-5-methylthiopentanoic acid <=> Homomethionine. 2-Oxo-5-methylthiopentanoic acid + L-Amino acid <=> Homomethionine + 2-Oxo acid (R08622, EC 2.6.1.-). Catalysed by branched-chain amino acid aminotransferase: SYN_03154.
D-Glycerate <=> 2-Phospho-D-glycerate. D-Glycerate + ATP <=> 2-Phospho-D-glycerate + ADP (R08572, EC 2.7.1.165). Catalysed by glycerate 2-kinase: SYN_00869.
2-Phospho-D-glycerate <=> Phosphoenolpyruvate. 2-Phospho-D-glycerate <=> Phosphoenolpyruvate + H2O (R00658, EC 4.2.1.11). Catalysed by enolase 1/2/3: SYN_01733.
2-Phospho-D-glycerate <=> 3-Phospho-D-glycerate (R01518, EC 5.4.2.12). Catalysed by 2,3-bisphosphoglycerate-independent phosphoglycerate mutase: SYN_01002; 2,3-bisphosphoglycerate-independent phosphoglycerate mutase: SYN_00621, SYN_00891, SYN_02641.
Ammonia <=> Carbamoyl phosphate. ATP + Ammonia + HCO3- <=> ADP + Carbamoyl phosphate + H2O (R00150, EC 2.7.2.2). Catalysed by carbamate kinase: SYN_01213.
Ammonia <=> L-Glutamine. L-Glutamine + H2O <=> L-Glutamate + Ammonia (R00256, EC 3.5.1.2, 6.3.5.5). Catalysed by carbamoyl-phosphate synthase large subunit: SYN_01625, SYN_02589; carbamoyl-phosphate synthase small subunit: SYN_01627; phosphoribosylformylglycinamidine synthase subunit PurQ / glutaminase: SYN_00522.
L-Proline <=> (S)-1-Pyrroline-5-carboxylate. L-Proline + NAD+ <=> (S)-1-Pyrroline-5-carboxylate + NADH + H+ (R01248, EC 1.5.1.2). Catalysed by pyrroline-5-carboxylate reductase: SYN_02197.
L-Proline <=> (S)-1-Pyrroline-5-carboxylate. L-Proline + NADP+ <=> (S)-1-Pyrroline-5-carboxylate + NADPH + H+ (R01251, EC 1.5.1.2). Catalysed by pyrroline-5-carboxylate reductase: SYN_02197.
Links D-Glyceraldehyde and D-Glycerate. D-Glyceraldehyde + NAD+ + H2O <=> D-Glycerate + NADH + H+ (R01752, EC 1.2.1.3). Catalysed by aldehyde dehydrogenase (NAD+): SYN_00265.
CDP-diacylglycerol <=> Phosphatidylserine. CDP-diacylglycerol + L-Serine <=> CMP + Phosphatidylserine (R01800, EC 2.7.8.8). Catalysed by CDP-diacylglycerol---serine O-phosphatidyltransferase: SYN_00912.
Phosphatidylserine <=> Phosphatidylethanolamine. Phosphatidylserine <=> Phosphatidylethanolamine + CO2 (R02055, EC 4.1.1.65). Catalysed by phosphatidylserine decarboxylase: SYN_00913.
Phosphatidate <=> CDP-diacylglycerol. CTP + Phosphatidate <=> Diphosphate + CDP-diacylglycerol (R01799, EC 2.7.7.41). Catalysed by phosphatidate cytidylyltransferase: SYN_00917.
Phosphatidate <=> 1-Acyl-sn-glycerol 3-phosphate. Phosphatidate + CoA <=> 1-Acyl-sn-glycerol 3-phosphate + Acyl-CoA (R02241, EC 2.3.1.51). Catalysed by 1-acyl-sn-glycerol-3-phosphate acyltransferase: SYN_01275.
L-Glutamate 5-semialdehyde <=> L-Glutamyl 5-phosphate. L-Glutamate 5-semialdehyde + Orthophosphate + NADP+ <=> L-Glutamyl 5-phosphate + NADPH + H+ (R03313, EC 1.2.1.41). Catalysed by glutamate-5-semialdehyde dehydrogenase: SYN_02002.
N-Acetyl-L-glutamate 5-semialdehyde <=> N-Acetyl-L-glutamate 5-phosphate. N-Acetyl-L-glutamate 5-semialdehyde + Orthophosphate + NADP+ <=> N-Acetyl-L-glutamate 5-phosphate + NADPH + H+ (R03443, EC 1.2.1.38). Catalysed by N-acetyl-gamma-glutamyl-phosphate reductase: SYN_00234.
S-Adenosylmethioninamine + Putrescine <=> Spermidine. S-Adenosylmethioninamine + Putrescine <=> 5'-Methylthioadenosine + Spermidine (R01920, EC 2.5.1.16). Catalysed by spermidine synthase: SYN_01347.
sn-Glycerol 3-phosphate <=> Glycerone phosphate. sn-Glycerol 3-phosphate + NAD+ <=> Glycerone phosphate + NADH + H+ (R00842, EC 1.1.1.94). Catalysed by glycerol-3-phosphate dehydrogenase (NAD(P)+): SYN_01987.
sn-Glycerol 3-phosphate <=> Glycerone phosphate. sn-Glycerol 3-phosphate + NADP+ <=> Glycerone phosphate + NADPH + H+ (R00844, EC 1.1.1.94). Catalysed by glycerol-3-phosphate dehydrogenase (NAD(P)+): SYN_01987.
sn-Glycerol 3-phosphate <=> Glycerone phosphate. sn-Glycerol 3-phosphate + FAD <=> Glycerone phosphate + FADH2 (R00848, EC 1.1.5.3). Catalysed by glycerol-3-phosphate dehydrogenase: SYN_02446.
D-Ribulose 5-phosphate <=> D-Xylulose 5-phosphate (R01529, EC 5.1.3.1). Catalysed by ribulose-phosphate 3-epimerase: SYN_01763.
2-Polyprenyl-6-methoxy-1,4-benzoquinone <=> 2-Polyprenyl-3-methyl-6-methoxy-1,4-benzoquinone. 2-Polyprenyl-6-methoxy-1,4-benzoquinone + S-Adenosyl-L-methionine <=> 2-Polyprenyl-3-methyl-6-methoxy-1,4-benzoquinone + S-Adenosyl-L-homocysteine (R08774). Catalysed by demethylmenaquinone methyltransferase / 2-methoxy-6-polyprenyl-1,4-benzoquinol methylase: SYN_00297.
D-Fructose 6-phosphate <=> D-Fructose 1,6-bisphosphate. ATP + D-Fructose 6-phosphate <=> ADP + D-Fructose 1,6-bisphosphate (R00756, EC 2.7.1.11). Catalysed by 6-phosphofructokinase 1: SYN_00887, SYN_02953; ATP-dependent phosphofructokinase / diphosphate-dependent phosphofructokinase: SYN_00886.
D-Fructose 1,6-bisphosphate <=> Glycerone phosphate + D-Glyceraldehyde 3-phosphate (R01068, EC 4.1.2.13). Catalysed by fructose 1,6-bisphosphate aldolase/phosphatase: SYN_02232; fructose-bisphosphate aldolase, class II: SYN_00557, SYN_02954.
D-Glyceraldehyde 3-phosphate <=> Glycerone phosphate (R01015, EC 5.3.1.1). Catalysed by triosephosphate isomerase (TIM): SYN_03790.
D-Glyceraldehyde 3-phosphate <=> 3-Phospho-D-glyceroyl phosphate. D-Glyceraldehyde 3-phosphate + Orthophosphate + NAD+ <=> 3-Phospho-D-glyceroyl phosphate + NADH + H+ (R01061, EC 1.2.1.12). Catalysed by glyceraldehyde 3-phosphate dehydrogenase (phosphorylating): SYN_01810.
D-Glyceraldehyde 3-phosphate + D-Fructose 6-phosphate <=> D-Erythrose 4-phosphate + D-Xylulose 5-phosphate. D-Fructose 6-phosphate + D-Glyceraldehyde 3-phosphate <=> D-Erythrose 4-phosphate + D-Xylulose 5-phosphate (R01067, EC 2.2.1.1). Catalysed by transketolase: SYN_01447.
D-Glyceraldehyde 3-phosphate + Sedoheptulose 7-phosphate <=> D-Xylulose 5-phosphate + D-Ribose 5-phosphate. Sedoheptulose 7-phosphate + D-Glyceraldehyde 3-phosphate <=> D-Ribose 5-phosphate + D-Xylulose 5-phosphate (R01641, EC 2.2.1.1). Catalysed by transketolase: SYN_01447.
D-Ribose 5-phosphate <=> 5-Phospho-alpha-D-ribose 1-diphosphate. ATP + D-Ribose 5-phosphate <=> AMP + 5-Phospho-alpha-D-ribose 1-diphosphate (R01049, EC 2.7.6.1). Catalysed by ribose-phosphate pyrophosphokinase: SYN_02767.
D-Ribose 5-phosphate <=> D-Ribulose 5-phosphate (R01056, EC 5.3.1.6). Catalysed by ribose 5-phosphate isomerase B: SYN_02366.
D-Glyceraldehyde 3-phosphate + Sedoheptulose 7-phosphate <=> D-Erythrose 4-phosphate + D-Fructose 6-phosphate. Sedoheptulose 7-phosphate + D-Glyceraldehyde 3-phosphate <=> D-Erythrose 4-phosphate + D-Fructose 6-phosphate (R08575, EC 2.2.1.2). Catalysed by transaldolase: SYN_02165.
D-Fructose 6-phosphate <=> D-Fructose 1,6-bisphosphate. D-Fructose 1,6-bisphosphate + H2O <=> D-Fructose 6-phosphate + Orthophosphate (R00762, EC 3.1.3.11). Catalysed by fructose 1,6-bisphosphate aldolase/phosphatase: SYN_02232; fructose-1,6-bisphosphatase I: SYN_01924.
D-Fructose 6-phosphate <=> D-Fructose 1,6-bisphosphate. Diphosphate + D-Fructose 6-phosphate <=> Orthophosphate + D-Fructose 1,6-bisphosphate (R00764, EC 2.7.1.90). Catalysed by ATP-dependent phosphofructokinase / diphosphate-dependent phosphofructokinase: SYN_00886.
Indole <=> L-Tryptophan. L-Serine + Indole <=> L-Tryptophan + H2O (R00674, EC 4.2.1.20). Catalysed by tryptophan synthase alpha chain: SYN_01941; tryptophan synthase beta chain: SYN_01942; tryptophan synthase beta chain: SYN_01988.
L-Arginine <=> Agmatine. L-Arginine <=> Agmatine + CO2 (R00566, EC 4.1.1.19). Catalysed by arginine decarboxylase: SYN_01184, SYN_01365, SYN_01577.
Agmatine <=> N-Carbamoylputrescine. Agmatine + H2O <=> N-Carbamoylputrescine + Ammonia (R01416, EC 3.5.3.12). Catalysed by agmatine deiminase: SYN_02393.
Prephenate <=> 3-(4-Hydroxyphenyl)pyruvate. Prephenate + NAD+ <=> 3-(4-Hydroxyphenyl)pyruvate + CO2 + NADH + H+ (R01728, EC 1.3.1.12). Catalysed by prephenate dehydrogenase: SYN_01933.
Isocitrate <=> Oxalosuccinate. Isocitrate + NADP+ <=> Oxalosuccinate + NADPH + H+ (R01899, EC 1.1.1.42). Catalysed by isocitrate dehydrogenase: SYN_01410.
Oxalosuccinate <=> 2-Oxoglutarate. Oxalosuccinate <=> 2-Oxoglutarate + CO2 (R00268, EC 1.1.1.42). Catalysed by isocitrate dehydrogenase: SYN_01410.
(S)-Malate <=> Fumarate. (S)-Malate <=> Fumarate + H2O (R01082, EC 4.2.1.2). Catalysed by fumarate hydratase subunit alpha: SYN_00159; fumarate hydratase subunit beta: SYN_00158.
D-Glucose 1-phosphate <=> alpha-D-Glucose 6-phosphate (R00959, EC 5.4.2.2). Catalysed by phosphoglucomutase: SYN_01343; phosphomannomutase / phosphoglucomutase: SYN_00938.
alpha-D-Glucose 6-phosphate <=> beta-D-Glucose 6-phosphate (R02739, EC 5.3.1.9). Catalysed by glucose-6-phosphate isomerase: SYN_02950.
alpha-D-Glucose 6-phosphate <=> beta-D-Fructose 6-phosphate (R02740, EC 5.3.1.9). Catalysed by glucose-6-phosphate isomerase: SYN_02950.
alpha-D-Glucose 6-phosphate <=> D-Fructose 6-phosphate (R13199, EC 5.3.1.9). Catalysed by glucose-6-phosphate isomerase: SYN_02950.
D-Glucose 1-phosphate <=> D-Glucose 6-phosphate (R08639, EC 5.4.2.2). Catalysed by phosphoglucomutase: SYN_01343; phosphomannomutase / phosphoglucomutase: SYN_00938.
D-Glucose 6-phosphate <=> D-Glucose. ATP + D-Glucose <=> ADP + D-Glucose 6-phosphate (R00299, EC 2.7.1.2). Catalysed by glucokinase: SYN_02951.
D-Glucose 6-phosphate <=> D-Fructose 6-phosphate (R00771, EC 5.3.1.9). Catalysed by glucose-6-phosphate isomerase: SYN_02950.
1D-myo-Inositol 3-phosphate <=> myo-Inositol. 1D-myo-Inositol 3-phosphate + H2O <=> myo-Inositol + Orthophosphate (R01187, EC 3.1.3.25). Catalysed by myo-inositol-1(or 4)-monophosphatase: SYN_00928.
Starch <=> D-Glucose 1-phosphate. Starch + Orthophosphate <=> Amylose + D-Glucose 1-phosphate (R02111, EC 2.4.1.1). Catalysed by glycogen phosphorylase: SYN_00231, SYN_00298, SYN_01331, SYN_02761, SYN_02880; 4-alpha-glucanotransferase: SYN_01069; glycogen phosphorylase/synthase: SYN_00879.
Starch <=> Maltose + Dextrin. Starch <=> Dextrin + Maltose (R02112, EC 3.2.1.1). Catalysed by alpha-amylase: SYN_00880, SYN_02854.
Maltodextrin <=> Maltose. Maltodextrin + H2O <=> Maltose (R11262, EC 3.2.1.1). Catalysed by alpha-amylase: SYN_00880, SYN_02854.
L-Homoserine <=> O-Succinyl-L-homoserine. Succinyl-CoA + L-Homoserine <=> CoA + O-Succinyl-L-homoserine (R01777, EC 2.3.1.46). Catalysed by homoserine O-acetyltransferase/O-succinyltransferase: SYN_01260.
Succinate <=> Succinyl-CoA. ATP + Succinate + CoA <=> ADP + Orthophosphate + Succinyl-CoA (R00405, EC 6.2.1.5). Catalysed by succinyl-CoA synthetase alpha subunit: SYN_00001, SYN_02502; succinyl-CoA synthetase beta subunit: SYN_02501, SYN_03227.
Penicillin <=> Penicilloic acid. Penicillin + H2O <=> Penicilloic acid (R06363, EC 3.5.2.6). Catalysed by beta-lactamase class A: SYN_01571.
Aminofructose 6-phosphate <=> Iminoerythrose 4-phosphate. Aminofructose 6-phosphate + D-Ribose 5-phosphate <=> Iminoerythrose 4-phosphate + Sedoheptulose 7-phosphate (R06590, EC 2.2.1.1). Catalysed by transketolase: SYN_01447.
AMP <=> ADP. ATP + AMP <=> 2 ADP (R00127, EC 2.7.4.3). Catalysed by adenylate kinase: SYN_02188, SYN_02538.
IMP <=> 1-(5'-Phosphoribosyl)-5-formamido-4-imidazolecarboxamide. IMP + H2O <=> 1-(5'-Phosphoribosyl)-5-formamido-4-imidazolecarboxamide (R01127, EC 3.5.4.10). Catalysed by phosphoribosylaminoimidazolecarboxamide formyltransferase / IMP cyclohydrolase: SYN_02440.
IMP <=> Xanthosine 5'-phosphate. IMP + NAD+ + H2O <=> Xanthosine 5'-phosphate + NADH + H+ (R01130, EC 1.1.1.205). Catalysed by IMP dehydrogenase: SYN_00897.
Xanthosine 5'-phosphate <=> Xanthine. Xanthosine 5'-phosphate + Diphosphate <=> Xanthine + 5-Phospho-alpha-D-ribose 1-diphosphate (R02142, EC 2.4.2.8). Catalysed by hypoxanthine phosphoribosyltransferase: SYN_02450.
Xanthosine 5'-phosphate <=> Xanthosine. Xanthosine 5'-phosphate + H2O <=> Xanthosine + Orthophosphate (R02719, EC 3.1.3.5). Catalysed by 5'/3'-nucleotidase: SYN_01984.
L-Asparagine <=> L-Aspartate. ATP + L-Aspartate + L-Glutamine + H2O <=> AMP + Diphosphate + L-Asparagine + L-Glutamate (R00578, EC 6.3.5.4). Catalysed by asparagine synthase (glutamine-hydrolysing): SYN_02666, SYN_02678.
N-Acetylornithine <=> L-Ornithine. N-Acetylornithine + H2O <=> Acetate + L-Ornithine (R00669, EC 3.5.1.16). Catalysed by acetylornithine deacetylase: SYN_00326.
Ethanol <=> Acetaldehyde. Ethanol + NAD+ <=> Acetaldehyde + NADH + H+ (R00754, EC 1.1.1.1). Catalysed by alcohol dehydrogenase, propanol-preferring: SYN_01159.
5-Phosphoribosylamine <=> 5-Phospho-alpha-D-ribose 1-diphosphate. 5-Phosphoribosylamine + Diphosphate + L-Glutamate <=> L-Glutamine + 5-Phospho-alpha-D-ribose 1-diphosphate + H2O (R01072, EC 2.4.2.14). Catalysed by amidophosphoribosyltransferase: SYN_00907, SYN_01624.
L-Leucine <=> 4-Methyl-2-oxopentanoate. L-Leucine + 2-Oxoglutarate <=> 4-Methyl-2-oxopentanoate + L-Glutamate (R01090, EC 2.6.1.42). Catalysed by branched-chain amino acid aminotransferase: SYN_03154.
Butanoyl-CoA <=> Crotonoyl-CoA. Butanoyl-CoA + FAD <=> FADH2 + Crotonoyl-CoA (R01175, EC 1.3.8.7). Catalysed by acyl-CoA dehydrogenase: SYN_01699, SYN_02128.
beta-D-Glucose <=> beta-D-Glucose 6-phosphate. ATP + beta-D-Glucose <=> ADP + beta-D-Glucose 6-phosphate (R01600, EC 2.7.1.2). Catalysed by glucokinase: SYN_02951.
Apo-[acyl-carrier protein] <=> Acyl-carrier protein. CoA + Apo-[acyl-carrier protein] <=> Adenosine 3',5'-bisphosphate + Acyl-carrier protein (R01625, EC 2.7.8.7). Catalysed by holo-[acyl-carrier protein] synthase: SYN_02779.
alpha-D-Glucose <=> alpha-D-Glucose 6-phosphate. ATP + alpha-D-Glucose <=> ADP + alpha-D-Glucose 6-phosphate (R01786, EC 2.7.1.2). Catalysed by glucokinase: SYN_02951.
N-Acetylornithine <=> N-Acetyl-L-glutamate 5-semialdehyde. N-Acetylornithine + 2-Oxoglutarate <=> N-Acetyl-L-glutamate 5-semialdehyde + L-Glutamate (R02283, EC 2.6.1.11). Catalysed by acetylornithine/N-succinyldiaminopimelate aminotransferase: SYN_00570, SYN_02155.
(S)-3-Hydroxybutanoyl-CoA <=> Crotonoyl-CoA. (S)-3-Hydroxybutanoyl-CoA <=> Crotonoyl-CoA + H2O (R03026, EC 4.2.1.150). Catalysed by short-chain-enoyl-CoA hydratase: SYN_01309.
(S)-2-Methylbutanoyl-CoA <=> 2-Methylbut-2-enoyl-CoA. (S)-2-Methylbutanoyl-CoA + Acceptor <=> 2-Methylbut-2-enoyl-CoA + Reduced acceptor (R03172, EC 1.3.8.7). Catalysed by acyl-CoA dehydrogenase: SYN_01699, SYN_02128.
5-Phosphoribosylamine <=> 5'-Phosphoribosylglycinamide. ATP + 5-Phosphoribosylamine + Glycine <=> ADP + Orthophosphate + 5'-Phosphoribosylglycinamide (R04144, EC 6.3.4.13). Catalysed by phosphoribosylamine---glycine ligase: SYN_02439.
5'-Phosphoribosylglycinamide <=> 5'-Phosphoribosyl-N-formylglycinamide. 10-Formyltetrahydrofolate + 5'-Phosphoribosylglycinamide <=> Tetrahydrofolate + 5'-Phosphoribosyl-N-formylglycinamide (R04325, EC 2.1.2.2). Catalysed by phosphoribosylglycinamide formyltransferase 1: SYN_00888.
5'-Phosphoribosyl-N-formylglycinamide <=> 2-(Formamido)-N1-(5'-phosphoribosyl)acetamidine. ATP + 5'-Phosphoribosyl-N-formylglycinamide + L-Glutamine + H2O <=> ADP + Orthophosphate + 2-(Formamido)-N1-(5'-phosphoribosyl)acetamidine + L-Glutamate (R04463, EC 6.3.5.3). Catalysed by phosphoribosylformylglycinamidine synthase subunit PurQ / glutaminase: SYN_00522; phosphoribosylformylglycinamidine synthase subunit PurSL: SYN_00521.
2-(Formamido)-N1-(5'-phosphoribosyl)acetamidine <=> Aminoimidazole ribotide. ATP + 2-(Formamido)-N1-(5'-phosphoribosyl)acetamidine <=> ADP + Orthophosphate + Aminoimidazole ribotide (R04208, EC 6.3.3.1). Catalysed by phosphoribosylformylglycinamidine cyclo-ligase: SYN_00889.
5-Carboxyamino-1-(5-phospho-D-ribosyl)imidazole <=> 1-(5-Phospho-D-ribosyl)-5-amino-4-imidazolecarboxylate (R07405, EC 5.4.99.18). Catalysed by 5-(carboxyamino)imidazole ribonucleotide mutase: SYN_02442.
1-(5-Phospho-D-ribosyl)-5-amino-4-imidazolecarboxylate <=> 1-(5'-Phosphoribosyl)-5-amino-4-(N-succinocarboxamide)-imidazole. ATP + 1-(5-Phospho-D-ribosyl)-5-amino-4-imidazolecarboxylate + L-Aspartate <=> ADP + Orthophosphate + 1-(5'-Phosphoribosyl)-5-amino-4-(N-succinocarboxamide)-imidazole (R04591, EC 6.3.2.6). Catalysed by phosphoribosylaminoimidazole-succinocarboxamide synthase: SYN_00107, SYN_02710.
1-(5'-Phosphoribosyl)-5-amino-4-(N-succinocarboxamide)-imidazole <=> 1-(5'-Phosphoribosyl)-5-amino-4-imidazolecarboxamide. 1-(5'-Phosphoribosyl)-5-amino-4-(N-succinocarboxamide)-imidazole <=> Fumarate + 1-(5'-Phosphoribosyl)-5-amino-4-imidazolecarboxamide (R04559, EC 4.3.2.2). Catalysed by adenylosuccinate lyase: SYN_00426.
1-(5'-Phosphoribosyl)-5-amino-4-imidazolecarboxamide <=> 1-(5'-Phosphoribosyl)-5-formamido-4-imidazolecarboxamide. 10-Formyltetrahydrofolate + 1-(5'-Phosphoribosyl)-5-amino-4-imidazolecarboxamide <=> Tetrahydrofolate + 1-(5'-Phosphoribosyl)-5-formamido-4-imidazolecarboxamide (R04560, EC 2.1.2.3). Catalysed by phosphoribosylaminoimidazolecarboxamide formyltransferase / IMP cyclohydrolase: SYN_02440.
2-Octaprenyl-6-methoxy-1,4-benzoquinone <=> 2-Octaprenyl-3-methyl-6-methoxy-1,4-benzoquinone. 2-Octaprenyl-6-methoxy-1,4-benzoquinone + S-Adenosyl-L-methionine <=> 2-Octaprenyl-3-methyl-6-methoxy-1,4-benzoquinone + S-Adenosyl-L-homocysteine (R04990). Catalysed by demethylmenaquinone methyltransferase / 2-methoxy-6-polyprenyl-1,4-benzoquinol methylase: SYN_00297.
UDP-glucose <=> Amylose. UDP-glucose + Amylose <=> UDP + Amylose (R00292, EC 2.4.1.11). Catalysed by glycogen phosphorylase/synthase: SYN_00879.
UDP-glucose <=> alpha,alpha'-Trehalose 6-phosphate. UDP-glucose + alpha-D-Glucose 6-phosphate <=> UDP + alpha,alpha'-Trehalose 6-phosphate (R02737, EC 2.4.1.15). Catalysed by trehalose 6-phosphate synthase/phosphatase: SYN_00622, SYN_02628.
alpha,alpha'-Trehalose 6-phosphate <=> alpha,alpha-Trehalose. alpha,alpha'-Trehalose 6-phosphate + H2O <=> alpha,alpha-Trehalose + Orthophosphate (R02778, EC 3.1.3.12). Catalysed by trehalose 6-phosphate phosphatase: SYN_02627; trehalose 6-phosphate synthase/phosphatase: SYN_00622, SYN_02628.

Other genes on the map
SYN_02392: N-carbamoylputrescine amidase [K12251; EC 3.5.1.53]

Name of this pathway: Biosynthesis of secondary metabolites - Syntrophus aciditrophicus
KEGG pathway sat01110

Modules complete in this genome
Lysine biosynthesis, DAP aminotransferase pathway, aspartate => lysine (M00527)
Valine/isoleucine biosynthesis, pyruvate => valine / 2-oxobutanoate => isoleucine (M00019)
Cysteine biosynthesis, serine => cysteine (M00021)
Shikimate pathway, phosphoenolpyruvate + erythrose-4P => chorismate (M00022)
Tryptophan biosynthesis, chorismate => tryptophan (M00023)
Leucine biosynthesis, 2-oxoisovalerate => 2-oxoisocaproate (M00432)
Heme biosynthesis, archaea, siroheme => heme (M00847)
dTDP-L-Rha biosynthesis, Glc-1P => dTDP-L-Rha (M00793)

Related pathways
Glycolysis / Gluconeogenesis; Citrate cycle (TCA cycle); Pentose phosphate pathway; Ascorbate and aldarate metabolism; Ubiquinone and other terpenoid-quinone biosynthesis; Arginine biosynthesis; Purine metabolism; Alanine, aspartate and glutamate metabolism; Glycine, serine and threonine metabolism; Monobactam biosynthesis; Cysteine and methionine metabolism; Valine, leucine and isoleucine degradation; Valine, leucine and isoleucine biosynthesis; Lysine biosynthesis; Carbapenem biosynthesis; Histidine metabolism; Tryptophan metabolism; Phenylalanine, tyrosine and tryptophan biosynthesis; Novobiocin biosynthesis; Starch and sucrose metabolism; Streptomycin biosynthesis; Polyketide sugar unit biosynthesis; Acarbose and validamycin biosynthesis; Glycerophospholipid metabolism; Glyoxylate and dicarboxylate metabolism; Butanoate metabolism; Riboflavin metabolism; Pantothenate and CoA biosynthesis; Porphyrin metabolism; Terpenoid backbone biosynthesis; Biosynthesis of various plant secondary metabolites; Biosynthesis of siderophore group nonribosomal peptides
